One subsystem of Model Exported from COBRA Toolbox (emilpaulitz/PCM), a genome-scale metabolic model of an organism or community that the file does not name: 6 reactions and 1 gene.

- Uridine triphosphate + alpha-D-Galactose 1-phosphate + 0.446876 prot_standard → Diphosphate, Pyrophosphate + UDP-alpha-D-galactose + H+, proton in the chloroplast. UTP:alpha-D-galactose-1-phosphate uridylyltransferase (EC 2.7.7.10, 2.7.7.64), no gene assigned. Rhea 14209, 14210; KEGG R00502; MetaNetX MNXR144933. Evidence and GPR from Uniprot or BRENDA
- Diphosphate, Pyrophosphate + UDP-alpha-D-galactose + H+, proton + 0.446876 prot_standard → Uridine triphosphate + alpha-D-Galactose 1-phosphate in the chloroplast. UTP:alpha-D-galactose-1-phosphate uridylyltransferase (reversible) (EC 2.7.7.10, 2.7.7.64), no gene assigned. Rhea 14209, 14210; KEGG R00502; MetaNetX MNXR144933. Evidence and GPR from Uniprot or BRENDA
- Adenosine 5-diphosphate + alpha-D-Galactose 1-phosphate + 0.446876 prot_standard → Adenosine 5-triphosphate + H+, proton + alpha-D-Galactose in the chloroplast. ATP:alpha-D-galactose 1-phosphotransferase (reversible) (EC 2.7.1.6), no gene assigned. Rhea 13553, 13554; KEGG R01092; MetaNetX MNXR198785. Evidence and GPR from Uniprot or BRENDA
- Adenosine 5-triphosphate + H+, proton + alpha-D-Galactose + 0.446876 prot_standard → Adenosine 5-diphosphate + alpha-D-Galactose 1-phosphate in the chloroplast. ATP:alpha-D-galactose 1-phosphotransferase (EC 2.7.1.6), no gene assigned. Rhea 13553, 13554; KEGG R01092; MetaNetX MNXR198785. Evidence and GPR from Uniprot or BRENDA
- UDP-alpha-D-galactose + 0.189036 prot_G00437 → UDP-Glucose in the chloroplast. UDPG epimerase (reversible) (EC 5.1.3.2), encoded by ATKyr_1_2G39480. Rhea 22168, 22169; KEGG R00291; MetaNetX MNXR152254.
- UDP-Glucose + 0.189036 prot_G00437 → UDP-alpha-D-galactose in the chloroplast. UDPG epimerase (EC 5.1.3.2), encoded by ATKyr_1_2G39480. Rhea 22168, 22169; KEGG R00291; MetaNetX MNXR152254.

Subsystem: MetaCyc:D-galactose detoxification